One subsystem of Path2Models BMID000000142648, a genome-scale metabolic model of Fibrobacter succinogenes (strain ATCC 19169 / S85): 6 reactions and 5 genes.
The model assigns no subsystems; reactions are grouped by the KEGG pathway of their KEGG reaction, so a group may be only a fragment of its pathway. Arrows are two-way because the pipeline did not curate directions.

1. 4-hydroxy-2-oxopentanoate pyruvate-lyase (acetaldehyde-forming), EC 4.1.3.39
   pyruvate + acetaldehyde <=> 4-hydroxy-2-oxopentanoate  (intracellular)
   Genes: FSU_2557

2. Phenylacetate:CoA ligase, EC 6.2.1.-, 6.2.1.30
   diphosphate(3-) + AMP + phenylacetyl-CoA(4-) <=> CoA + ATP + phenylacetate  (intracellular)
   Genes: FSU_2653

3. L-Phenylalanine:2-oxoglutarate aminotransferase, EC 2.6.1.1, 2.6.1.24, 2.6.1.42, 2.6.1.5, 2.6.1.57, 2.6.1.58, 2.6.1.60, 2.6.1.7, 2.6.1.9
   2-oxoglutarate + L-phenylalanine <=> keto-phenylpyruvate + L-glutamate  (intracellular)
   Genes: FSU_2826 or FSU_3134 or FSU_0518

4. L-phenylalanine:NAD+ oxidoreductase (deaminating), EC 1.4.1.20, 1.4.1.9
   H2O + NAD(+) + L-phenylalanine <=> H(+) + NADH(2-) + NH4(+) + keto-phenylpyruvate  (intracellular)
   Genes: FSU_0518 or FSU_2826 or FSU_3134

5. L-Phenylalanine:oxygen oxidoreductase (deaminating), EC 1.4.3.2
   H2O + dioxygen + L-phenylalanine <=> NH4(+) + keto-phenylpyruvate + hydrogen peroxide  (intracellular)
   Genes: FSU_0518 or FSU_2826 or FSU_3134

6. L-phenylalanine:pyruvate aminotransferase, EC 2.6.1.58
   pyruvate + L-phenylalanine <=> keto-phenylpyruvate + L-alanine zwitterion  (intracellular)
   Genes: FSU_0518 or FSU_2826 or FSU_3134

Genes: FSU_2557, FSU_2653, FSU_2826, FSU_3134, FSU_0518

Subsystem: Phenylalanine metabolism